Histidine metabolism in an organism or community that the file does not name
Subsystem of ModelinRefCondition_mgdg184_6_9_12_15_c (bgoli/cbmpy-dev), a genome-scale metabolic model of an organism or community that the file does not name. It holds 10 reactions.
The model file names no subsystems; reactions are grouped by the subsystem or pathway that their identifiers have in BiGG, VMH, KEGG or MetaCyc, so a group may be only a fragment of its pathway.

1. Imidazole acetaldeyde dehydrogenase (IMACTD), EC 1.2.1.3
   Nicotinamide adenine dinucleotide + H2O + Imidazole-4-acetaldehyde -> 2 H+ + Nicotinamide adenine dinucleotide - reduced + Imidazole-4-acetate  (cytosol)

2. phosphoribosylpyrophosphate synthetase (PRPPS), EC 2.7.6.1
   ATP + alpha-D-Ribose 5-phosphate <-> H+ + AMP + 5-Phospho-alpha-D-ribose 1-diphosphate  (cytosol)

3. ATP phosphoribosyltransferase (ATPPRT), EC 2.4.2.17
   ATP + 5-Phospho-alpha-D-ribose 1-diphosphate -> Diphosphate + 1-(5-Phosphoribosyl)-ATP  (cytosol)

4. phosphoribosyl-ATP pyrophosphatase (PRATPP), EC 3.6.1.31
   H2O + 1-(5-Phosphoribosyl)-ATP -> H+ + Diphosphate + 1-(5-Phosphoribosyl)-AMP  (cytosol)

5. phosphoribosyl-AMP cyclohydrolase (PRAMPC), EC 3.5.4.19
   H2O + 1-(5-Phosphoribosyl)-AMP -> 1-(5-Phosphoribosyl)-5-[(5-phosphoribosylamino)methylideneamino]imidazole-4-carboxamide  (cytosol)

6. Imidazole-glycerol-3-phosphate synthase (IG3PS), EC 2.4.2.-, 4.1.3.-, 4.3.2.
   L-Glutamine + 5-[(5-phospho-1-deoxyribulos-1-ylamino)methylideneamino]-1-(5-phosphoribosyl)imidazole-4-carboxamide -> H+ + L-Glutamate + 5-Amino-1-(5-Phospho-D-ribosyl)imidazole-4-carboxamide + D-erythro-1-(Imidazol-4-yl)glycerol 3-phosphate  (cytosol)

7. imidazoleglycerol-phosphate dehydratase (IGPDH), EC 4.2.1.19
   D-erythro-1-(Imidazol-4-yl)glycerol 3-phosphate -> H2O + 3-(Imidazol-4-yl)-2-oxopropyl phosphate  (cytosol)

8. histidinol-phosphate transaminase (HSTPT), EC 2.6.1.9
   L-Glutamate + 3-(Imidazol-4-yl)-2-oxopropyl phosphate -> 2-Oxoglutarate + L-Histidinol phosphate  (cytosol)

9. histidinol-phosphatase (HISTP), EC 3.1.3.15
   H2O + L-Histidinol phosphate -> Phosphate + L-Histidinol  (cytosol)

10. histidinol dehydrogenase (HISTD), EC 1.1.1.23
   2 Nicotinamide adenine dinucleotide + H2O + L-Histidinol -> 3 H+ + 2 Nicotinamide adenine dinucleotide - reduced + L-Histidine  (cytosol)